One subsystem of Model Exported from COBRA Toolbox (emilpaulitz/PCM), a genome-scale metabolic model of an organism or community that the file does not name: 5 reactions and 4 genes.

reaction | equation | compartment | EC | gene rule | PMID
violaxanthin-neoxanthin isomerase (epoxide-opening) | Violaxanthin <=> neoxanthin | chloroplast | 5.3.99.9 | - | -
rxn04758 | neoxanthin <=> 9'-cis-Neoxanthin | chloroplast | 1.14.15.24 | lcl_NC_039361.1_prot_XP_026379792.1_217 or lcl_NC_039365.1_prot_XP_026409701.1_149 | -
9'-cis-Neoxanthin:9-cis-epoxycarotenoid dioxygenase | O2, oxygen + 9'-cis-Neoxanthin <=> Xanthoxin + C25-Allenic-apo-aldehyde | chloroplast | 1.13.11.51 | LOC113288302 or LOC113301054 | -
Xanthoxin transporter, precursor for ABA production | Xanthoxin [chloroplast] => Xanthoxin [cytosol] | several | - | - | -
Boundary reactions, chloroplast, leaves the system: C25-Allenic-apo-aldehyde.

Genes: lcl_NC_039361.1_prot_XP_026379792.1_217, lcl_NC_039365.1_prot_XP_026409701.1_149, LOC113288302, LOC113301054

Subsystem: ABA precursors